Pentose and glucuronate interconversions in an organism or community that the file does not name
Subsystem of bin7.mdl (vicru93/Community-scale-metabolic-modelling-in-AD), a genome-scale metabolic model of an organism or community that the file does not name. It holds 4 reactions and 9 genes.
The model file names no subsystems; reactions are grouped by the subsystem or pathway that their identifiers have in BiGG, VMH, KEGG or MetaCyc, so a group may be only a fragment of its pathway.

reaction | equation | compartment | EC | gene rule | PMID
UDP-glucose:NAD+ 6-oxidoreductase | H2O + 2 NAD + UDP-glucose ⇌ 2 NADH + 3 H+ + UDPglucuronate | cytosol | 1.1.1.22 | bin7.fa_assembly.RAST.CDS.556_mRNA and bin7.fa_assembly.RAST.CDS.556 | -
ATP:L-xylulose 1-phosphotransferase | ATP + L-Lyxulose → ADP + H+ + L-Xylulose 1-phosphate | cytosol | 2.7.1.5 | bin7.fa_assembly.RAST.CDS.731_mRNA and bin7.fa_assembly.RAST.CDS.984_mRNA and bin7.fa_assembly.RAST.CDS.984 and bin7.fa_assembly.RAST.CDS.731 | -
L-Arabitol:NADP+ 1-oxidoreductase | NADP + L-Lyxitol ⇌ NADPH + H+ + L-Arabinose | cytosol | 1.1.1.21 | bin7.fa_assembly.RAST.CDS.477 and bin7.fa_assembly.RAST.CDS.477_mRNA | -
L-lyxose aldose-ketose-isomerase | L-Lyxulose ⇌ L-Lyxose | cytosol | 5.3.1.- | bin7.fa_assembly.RAST.CDS.730 | -